One subsystem of SRR9222236.asm1 (Gibbons-Lab/2021_microbiome_course_data), a genome-scale metabolic model of an organism or community that the file does not name: 14 reactions and 21 genes.
The model file names no subsystems; reactions are grouped by the subsystem or pathway that their identifiers have in BiGG, VMH, KEGG or MetaCyc, so a group may be only a fragment of its pathway.

1. Acetate kinase, EC 2.7.2.1, 2.7.2.15
   Acetate + ATP ⇌ Acetyl phosphate + ADP  (cytosol)
   Genes: k79_39_9
   Rhea 11352, 11353; KEGG R00315; MetaNetX MNXR95269

2. Phosphotransacetylase, EC 2.3.1.8
   Acetyl-CoA + Phosphate ⇌ Acetyl phosphate + Coenzyme A  (cytosol)
   Genes: k79_100_28 or k79_42_46
   Rhea 19521, 19522; KEGG R00230; MetaNetX MNXR103319

3. Alcohol dehydrogenase (L-lactaldehyde), EC 1.1.1.21, 1.1.1.6, 1.1.1.78
   L-Lactaldehyde + Nicotinamide adenine dinucleotide ⇌ H+ + Methylglyoxal + Nicotinamide adenine dinucleotide - reduced  (cytosol)
   Genes: k79_70_6
   KEGG R02531, R10715; MetaNetX MNXR95715

4. PANO
   H2O + Methylglyoxal + Nicotinamide adenine dinucleotide → 2 H+ + Nicotinamide adenine dinucleotide - reduced + Pyruvate  (cytosol)
   Genes: k79_99_63

5. D-lactate dehydrogenase, EC 1.1.1.28
   D-Lactate + Nicotinamide adenine dinucleotide ⇌ H+ + Nicotinamide adenine dinucleotide - reduced + Pyruvate  (cytosol)
   Genes: k79_70_10
   Rhea 16369, 16370; KEGG R00704; MetaNetX MNXR101037

6. Pyruvate formate lyase, EC 2.3.1.54
   Coenzyme A + Pyruvate → Acetyl-CoA + Formate  (cytosol)
   Genes: k79_100_40 or k79_100_41 or k79_17_46 or (k79_100_40 and k79_100_41)
   Rhea 11844, 11845; KEGG R00212; MetaNetX MNXR102514

7. Acetaldehyde dehydrogenase (acetylating), EC 1.2.1.10
   Acetaldehyde + Coenzyme A + Nicotinamide adenine dinucleotide ⇌ Acetyl-CoA + H+ + Nicotinamide adenine dinucleotide - reduced  (cytosol)
   Genes: k79_16_29 or k79_42_14 or k79_61_92
   Rhea 23288, 23289; KEGG R00228; MetaNetX MNXR95210

8. Pyruvate flavodoxin oxidoreductase, EC 1.2.7.-, 1.2.7.1
   Coenzyme A + Flavodoxin (oxidized) - obsolete + H+ + Pyruvate → Acetyl-CoA + CO2 + Flavodoxin (reduced) - obsolete  (cytosol)
   Genes: k79_61_23
   KEGG R10866; MetaNetX MNXR102515

9. Aldose reductase (acetol)
   Acetol cytosol + H+ + Nicotinamide adenine dinucleotide phosphate - reduced → (S)-Propane-1,2-diol + Nicotinamide adenine dinucleotide phosphate  (cytosol)
   Genes: k79_42_14 or k79_68_102 or k79_70_20
   MetaNetX MNXR95789

10. Lactate racemase, EC 5.1.2.1
   L-Lactate ⇌ D-Lactate  (cytosol)
   Genes: k79_77_94
   Rhea 10960, 10961; KEGG R01450; MetaNetX MNXR101281

11. Sodium transport out via ABC system, EC 3.6.3.15, 3.6.3.7
   ATP [cytosol] + H2O [cytosol] + Sodium [cytosol] → ADP [cytosol] + H+ [cytosol] + Sodium [extracellular space] + Phosphate [cytosol]
   Genes: k79_125_16 or k79_72_18
   Rhea 14633, 14634; MetaNetX MNXR101802

12. Oxaloacetate decarboxylase, EC 1.1.1.38, 1.1.1.40, 4.1.1.3
   H+ + Oxaloacetate → CO2 + Pyruvate  (cytosol)
   Genes: k79_24_14 or k79_42_46
   Rhea 15641, 15642; KEGG R00217; MetaNetX MNXR102097

13. Alcohol dehydrogenase  reverse rxn  acetaldehyde   ethanol, EC 1.1.1.1, 1.1.1.71
   Acetaldehyde + H+ + Nicotinamide adenine dinucleotide - reduced ⇌ Ethanol + Nicotinamide adenine dinucleotide  (cytosol)
   Genes: k79_23_55
   Rhea 25290, 25291; KEGG R00754; MetaNetX MNXR95725

14. Alcohol dehydrogenase (ethanol), EC 1.1.1.1, 1.1.1.71
   Ethanol + Nicotinamide adenine dinucleotide ⇌ Acetaldehyde + H+ + Nicotinamide adenine dinucleotide - reduced  (cytosol)
   Genes: k79_133_32 or k79_16_29 or k79_23_55 or k79_42_14 or k79_61_92
   Rhea 25290, 25291; KEGG R00754; MetaNetX MNXR95725

Genes: k79_16_29, k79_42_14, k79_61_92, k79_39_9, k79_70_6, k79_23_55, k79_133_32, k79_68_102, k79_70_20, k79_70_10, k79_77_94, k79_125_16, k79_72_18, k79_24_14, k79_42_46, k79_99_63, k79_100_40, k79_100_41, k79_17_46, k79_61_23, k79_100_28

Subsystem: Pyruvate metabolism